Arachidonic acid metabolism in Streptomyces coelicolor (strain ATCC BAA-471 / A3(2) / M145)
Subsystem of Path2Models BMID000000140248, a genome-scale metabolic model of Streptomyces coelicolor (strain ATCC BAA-471 / A3(2) / M145). It holds 3 reactions and 4 genes.
The model assigns no subsystems; reactions are grouped by the KEGG pathway of their KEGG reaction, so a group may be only a fragment of its pathway. Arrows are two-way because the pipeline did not curate directions.

reaction | equation | compartment | EC | gene rule | PMID
MNXR17089_i: Glutathione: 15-HPETE oxidoreductase | 15(S)-HPETE(1-) + 2 glutathione <=> glutathione disulfide(2-) + H2O + 15(S)-HETE(1-) | intracellular | 1.11.1.9 | SCO4444 | -
MNXR60350_i: Glutathione: 5-HPETE oxidoreductase | 2 glutathione + 5(S)-HPTE <=> glutathione disulfide(2-) + H2O + 5-hydroxy-6E,8Z,11Z,14Z-icosatetraenoate | intracellular | 1.11.1.9 | SCO4444 | -
MNXR59551_i: (5-Glutamyl)-peptide:amino-acid 5-glutamyltransferase | H(+) + an L-amino acid + leukotriene C4 <=> 5-L-glutamyl amino acid + leukotriene D4 | intracellular | 2.3.2.2 | SCO5945 or SCO6407 or SCO6444 | -

Genes: SCO4444, SCO5945, SCO6407, SCO6444